One subsystem of SRR9274759.asm1 (Gibbons-Lab/2021_microbiome_course_data), a genome-scale metabolic model of an organism or community that the file does not name: 7 reactions and 3 genes.
The model file names no subsystems; reactions are grouped by the subsystem or pathway that their identifiers have in BiGG, VMH, KEGG or MetaCyc, so a group may be only a fragment of its pathway.

- 3 AMP + H2O ⇌ Adenosine + Phosphate in the cytosol. 3  nucleotidase  3  AMP (EC 3.1.3.6), encoded by k141_20_16.
- 3 UMP + H2O ⇌ Phosphate + Uridine in the cytosol. 3  nucleotidase  3  UMP (EC 3.1.3.6), encoded by k141_20_16.
- 3 CMP + H2O ⇌ Cytidine + Phosphate in the cytosol. 3  nucleotidase  3  cMP (EC 3.1.3.6), encoded by k141_20_16.
- Guanosine 3 phosphate + H2O ⇌ Guanosine + Phosphate in the cytosol. 3  nucleotidase  guanosine 3  phosphate (EC 3.1.3.6), encoded by k141_20_16.
- ATP + Deoxycytidine → ADP + DCMP + H+ in the cytosol. Deoxycytidine kinase (EC 2.7.1.145, 2.7.1.213, 2.7.1.74), encoded by k141_132_127.
- ATP + N2-Formyl-N1-(5-phospho-D-ribosyl)glycinamide + L-Glutamine + H2O → ADP + 2-(Formamido)-N1-(5-phospho-D-ribosyl)acetamidine + L-Glutamate + 2 H+ + Phosphate in the cytosol. Phosphoribosylformylglycinamidine synthase (EC 6.3.5.3), encoded by k141_3_39.
- 2 H2O + O2 + Urate → Allantoin + CO2 + Hydrogen peroxide in the cytosol. Uricase (EC 1.7.3.3), no gene assigned.

Subsystem: Nucleotides and nucleic acids